modelPP_COL (edkerk/pcSecYeastSpecies): Reactions with no subsystem (part 61 of 117)
Organism: Komagataella phaffii GS115
18080 reactions and 849 genes.

reaction | equation | compartment | EC | gene rule | PMID
PAS_chr2-1_0878_M9_ERNG_FL_NG_Htm1p_Pdi1P complex ER demanosylation | 2 H2O + PAS_chr2-1_0878_M9_misf_G2 -> 2 D-Mannose + PAS_chr2-1_0878_M9_misf_G3 | endoplasmic reticulum | - | - | -
PAS chr2-1 0878 M9 GPImisfoldII | PAS_chr2-1_0878_M9_misf_G3 -> PAS_chr2-1_0878_M9_misf_G4 | endoplasmic reticulum | - | - | -
PAS chr2-1 0878 M9 sec Ubc6p Ubc7p Hrd1p Hrd3p Der1p complex | PAS_chr2-1_0878_M9_misf_G4 -> PAS_chr2-1_0878_M9_misf_G5 | endoplasmic reticulum | - | - | -
PAS chr2-1 0878 M9 ERADM2 sec Ubc6p Ubc7p Doa10p complex | PAS_chr2-1_0878_M9_misf_G4 -> PAS_chr2-1_0878_M9_misf_G5 | endoplasmic reticulum | - | - | -
PAS chr2-1 0878 M9 cycle accumulation | PAS_chr2-1_0878_M9_misf -> PAS_chr2-1_0878_M9_misf2 | endoplasmic reticulum | - | - | -
PAS chr2-1 0878 M9 cycle accumulation sec acc kar2p complex | 160 ATP + 160 H2O + PAS_chr2-1_0878_M9_misf2 -> 160 ADP + 160 Phosphate + 160 H+ + PAS_chr2-1_0878_M9_misfolding_acc | endoplasmic reticulum | - | - | -
PAS_chr2-1_0885 folding into c | PAS_chr2-1_0885_peptide -> PAS_chr2-1_0885_folding | cytoplasm | - | - | -
PAS_chr2-1_0885 Misfolding | PAS_chr2-1_0885_folding -> PAS_chr2-1_0885_misfolding | cytoplasm | - | - | -
PAS_chr2-1_0885 Misfolding | PAS_chr2-1_0885_misfolding -> PAS_chr2-1_0885_subunit | cytoplasm | - | - | -
r_PAS_chr2-1_0885_subunit_degradation | 380 H2O + 380 ATP + PAS_chr2-1_0885_subunit -> 380 H+ + 380 Phosphate + 8 L-Glutamine + 23 L-Glutamate + 380 ADP + 9 L-Methionine + 18 L-Serine + 16 L-Alanine + 19 L-Aspartate + 16 Glycine + 9 L-Asparagine + 7 L-Arginine + 4 L-Tryptophan + 15 L-Phenylalanine + 23 L-Lysine + 12 L-Tyrosine + 14 L-Threonine + 5 L-Cysteine + 29 L-Leucine + 10 L-Histidine + 20 L-Valine + 16 L-Proline + 21 L-Isoleucine | cytoplasm | - | - | -
PAS_chr2-2_0009_Post_translation_PSTA_sec_RAC_complex | PAS_chr2-2_0009_peptide -> PAS_chr2-2_0009_translocate_1 | cytoplasm | - | - | -
PAS_chr2-2_0009_Post_translation_PSTA_sec_Ssa1_Ydj1_Snl1_complex | H2O + ATP + PAS_chr2-2_0009_translocate_1 -> H+ + Phosphate + ADP + PAS_chr2-2_0009_translocate_2 | cytoplasm | - | - | -
PAS_chr2-2_0009_Post_translation_PSTA_sec_SEC61SEC63C_complex | PAS_chr2-2_0009_translocate_2 -> PAS_chr2-2_0009_translocate_3 | cytoplasm | - | - | -
PAS_chr2-2_0017_Post_translation_PSTA_sec_RAC_complex | PAS_chr2-2_0017_peptide -> PAS_chr2-2_0017_translocate_1 | cytoplasm | - | - | -
PAS_chr2-2_0017_Post_translation_PSTA_sec_Ssa1_Ydj1_Snl1_complex | H2O + ATP + PAS_chr2-2_0017_translocate_1 -> H+ + Phosphate + ADP + PAS_chr2-2_0017_translocate_2 | cytoplasm | - | - | -
PAS_chr2-2_0017_Post_translation_PSTA_sec_SEC61SEC63C_complex | PAS_chr2-2_0017_translocate_2 -> PAS_chr2-2_0017_translocate_3 | cytoplasm | - | - | -
PAS_chr2-2_0017_ERNG_NG_OSTC_complex ER N-glycosylation | 4 (Glc)3(GlcNAc)2(Man)9(PP-Dol)1 + PAS_chr2-2_0017 -> 4 Dolichyl phosphate + PAS_chr2-2_0017_G3M9 | endoplasmic reticulum | - | - | -
PAS_chr2-2_0017_ERNG_FLI_NG_Cwh41p_complex ER Glycan trimming I | 4 H2O + PAS_chr2-2_0017_G3M9 -> 4 D-Glucose + PAS_chr2-2_0017_G2M9 | endoplasmic reticulum | - | - | -
PAS_chr2-2_0017_ERNG_FLII_NG_Rot2p_complex ER Glycan trimming II | 4 H2O + PAS_chr2-2_0017_G2M9 -> 4 D-Glucose + PAS_chr2-2_0017_G1M9 | endoplasmic reticulum | - | - | -
PAS_chr2-2_0017_ERNG_FLIII_NG_Rot2p_complex ER Glycan trimming III | 4 H2O + PAS_chr2-2_0017_G1M9 -> 4 D-Glucose + PAS_chr2-2_0017_M9 | endoplasmic reticulum | - | - | -
PAS_chr2-2_0017_ERNG_FLIV_NG_Mns1p_complex ER demanosylation I | 4 H2O + PAS_chr2-2_0017_M9 -> 4 D-Mannose + PAS_chr2-2_0017_M8 | endoplasmic reticulum | - | - | -
PAS_chr2-2_0017_M8_COPII_TransM_ERGL1B_sec_Sec12p_Sar1p_Sec23p_Sec24p_Bet1p_Bos1p_complex Pre budding complex forming for soluble proteins | H2O + GTP + PAS_chr2-2_0017_M8 -> Phosphate + H+ + GDP + PAS_chr2-2_0017_M8_COP_coated | endoplasmic reticulum | - | - | -
PAS_chr2-2_0017_M8_COPII_TransM_ERGL1B_sec_Sec12p_Sar1p_Shl23p_Lst1p_Bet1p_Bos1p_complex Pre budding complex forming for soluble proteins | H2O + GTP + PAS_chr2-2_0017_M8 -> Phosphate + H+ + GDP + PAS_chr2-2_0017_M8_COP_coated | endoplasmic reticulum | - | - | -
PAS chr2-2 0017 M9 ERAD misfold sec Kar2p complex | 16 ATP + 16 H2O + PAS_chr2-2_0017_M9 -> 16 ADP + 16 Phosphate + 16 H+ + PAS_chr2-2_0017_M9_misf | endoplasmic reticulum | - | - | -
PAS chr2-2 0017 M9 ERAD2B | PAS_chr2-2_0017_M9_misf -> PAS_chr2-2_0017_M9_misf_G1 | endoplasmic reticulum | - | - | -
PAS_chr2-2_0017_M9_ER demanosylation_s_ERAD3A_sec_Mns1p_complex | 4 H2O + PAS_chr2-2_0017_M9_misf_G1 -> 4 D-Mannose + PAS_chr2-2_0017_M9_misf_G2 | endoplasmic reticulum | - | - | -
PAS_chr2-2_0017_M9_ERNG_FL_NG_Htm1p_Pdi1P complex ER demanosylation | 4 H2O + PAS_chr2-2_0017_M9_misf_G2 -> 4 D-Mannose + PAS_chr2-2_0017_M9_misf_G3 | endoplasmic reticulum | - | - | -
PAS chr2-2 0017 M9 GPImisfoldII | PAS_chr2-2_0017_M9_misf_G3 -> PAS_chr2-2_0017_M9_misf_G4 | endoplasmic reticulum | - | - | -
PAS_chr2-2_0017_M9_Survaliancecplx formation of misfoled protein_Yos9p_Hrd3p_Hrd1p_Usa1p_Der1p | PAS_chr2-2_0017_M9_misf_G4 -> PAS_chr2-2_0017_M9_misf_G5 | endoplasmic reticulum | - | - | -
PAS chr2-2 0017 M9 cycle accumulation | PAS_chr2-2_0017_M9_misf -> PAS_chr2-2_0017_M9_misf2 | endoplasmic reticulum | - | - | -
PAS chr2-2 0017 M9 cycle accumulation sec acc kar2p complex | 160 ATP + 160 H2O + PAS_chr2-2_0017_M9_misf2 -> 160 ADP + 160 Phosphate + 160 H+ + PAS_chr2-2_0017_M9_misfolding_acc | endoplasmic reticulum | - | - | -
PAS_chr2-2_0021_Post_translation_PSTA_sec_RAC_complex | PAS_chr2-2_0021_peptide -> PAS_chr2-2_0021_translocate_1 | cytoplasm | - | - | -
PAS_chr2-2_0021_Post_translation_PSTA_sec_Ssa1_Ydj1_Snl1_complex | H2O + ATP + PAS_chr2-2_0021_translocate_1 -> H+ + Phosphate + ADP + PAS_chr2-2_0021_translocate_2 | cytoplasm | - | - | -
PAS_chr2-2_0021_Post_translation_PSTA_sec_SEC61SEC63C_complex | PAS_chr2-2_0021_translocate_2 -> PAS_chr2-2_0021_translocate_3 | cytoplasm | - | - | -
PAS_chr2-2_0024 folding into c | PAS_chr2-2_0024_peptide -> PAS_chr2-2_0024_folding | cytoplasm | - | - | -
PAS_chr2-2_0024 Misfolding | PAS_chr2-2_0024_folding -> PAS_chr2-2_0024_misfolding | cytoplasm | - | - | -
PAS_chr2-2_0024 Misfolding | PAS_chr2-2_0024_misfolding -> PAS_chr2-2_0024_subunit | cytoplasm | - | - | -
r_PAS_chr2-2_0024_subunit_degradation | 1526 H2O + 1526 ATP + PAS_chr2-2_0024_subunit -> 1526 H+ + 1526 Phosphate + 39 L-Glutamine + 84 L-Glutamate + 1526 ADP + 33 L-Methionine + 66 L-Serine + 112 L-Alanine + 67 L-Aspartate + 86 Glycine + 47 L-Asparagine + 62 L-Arginine + 8 L-Tryptophan + 42 L-Phenylalanine + 65 L-Lysine + 36 L-Tyrosine + 62 L-Threonine + 11 L-Cysteine + 95 L-Leucine + 27 L-Histidine + 96 L-Valine + 58 L-Proline + 79 L-Isoleucine | cytoplasm | - | - | -
PAS_chr2-2_0034 folding into c | PAS_chr2-2_0034_peptide -> PAS_chr2-2_0034_folding | cytoplasm | - | - | -
PAS_chr2-2_0034 Misfolding | PAS_chr2-2_0034_folding -> PAS_chr2-2_0034_misfolding | cytoplasm | - | - | -
PAS_chr2-2_0034 Misfolding | PAS_chr2-2_0034_misfolding -> PAS_chr2-2_0034_subunit | cytoplasm | - | - | -
r_PAS_chr2-2_0034_subunit_degradation | 386 H2O + 386 ATP + PAS_chr2-2_0034_subunit -> 386 H+ + 386 Phosphate + 8 L-Glutamine + 18 L-Glutamate + 386 ADP + 6 L-Methionine + 20 L-Serine + 27 L-Alanine + 18 L-Aspartate + 25 Glycine + 9 L-Asparagine + 11 L-Arginine + 2 L-Tryptophan + 12 L-Phenylalanine + 21 L-Lysine + 10 L-Tyrosine + 18 L-Threonine + 3 L-Cysteine + 37 L-Leucine + 5 L-Histidine + 24 L-Valine + 13 L-Proline + 11 L-Isoleucine | cytoplasm | - | - | -
PAS_chr2-2_0035_Post_translation_PSTA_sec_RAC_complex | PAS_chr2-2_0035_peptide -> PAS_chr2-2_0035_translocate_1 | cytoplasm | - | - | -
PAS_chr2-2_0035_Post_translation_PSTA_sec_Ssa1_Ydj1_Snl1_complex | H2O + ATP + PAS_chr2-2_0035_translocate_1 -> H+ + Phosphate + ADP + PAS_chr2-2_0035_translocate_2 | cytoplasm | - | - | -
PAS_chr2-2_0035_Post_translation_PSTA_sec_SEC61SEC63C_complex | PAS_chr2-2_0035_translocate_2 -> PAS_chr2-2_0035_translocate_3 | cytoplasm | - | - | -
PAS_chr2-2_0036_Post_translation_PSTA_sec_RAC_complex | PAS_chr2-2_0036_peptide -> PAS_chr2-2_0036_translocate_1 | cytoplasm | - | - | -
PAS_chr2-2_0036_Post_translation_PSTA_sec_Ssa1_Ydj1_Snl1_complex | H2O + ATP + PAS_chr2-2_0036_translocate_1 -> H+ + Phosphate + ADP + PAS_chr2-2_0036_translocate_2 | cytoplasm | - | - | -
PAS_chr2-2_0036_Post_translation_PSTA_sec_SEC61SEC63C_complex | PAS_chr2-2_0036_translocate_2 -> PAS_chr2-2_0036_translocate_3 | cytoplasm | - | - | -
PAS_chr2-2_0036_ERNG_NG_OSTC_complex ER N-glycosylation | (Glc)3(GlcNAc)2(Man)9(PP-Dol)1 + PAS_chr2-2_0036 -> Dolichyl phosphate + PAS_chr2-2_0036_G3M9 | endoplasmic reticulum | - | - | -
PAS_chr2-2_0036_ERNG_FLI_NG_Cwh41p_complex ER Glycan trimming I | H2O + PAS_chr2-2_0036_G3M9 -> D-Glucose + PAS_chr2-2_0036_G2M9 | endoplasmic reticulum | - | - | -
PAS_chr2-2_0036_ERNG_FLII_NG_Rot2p_complex ER Glycan trimming II | H2O + PAS_chr2-2_0036_G2M9 -> D-Glucose + PAS_chr2-2_0036_G1M9 | endoplasmic reticulum | - | - | -
PAS_chr2-2_0036_ERNG_FLIII_NG_Rot2p_complex ER Glycan trimming III | H2O + PAS_chr2-2_0036_G1M9 -> D-Glucose + PAS_chr2-2_0036_M9 | endoplasmic reticulum | - | - | -
PAS_chr2-2_0036_ERNG_FLIV_NG_Mns1p_complex ER demanosylation I | H2O + PAS_chr2-2_0036_M9 -> D-Mannose + PAS_chr2-2_0036_M8 | endoplasmic reticulum | - | - | -
PAS_chr2-2_0036_M8_COPII_TransM_ERGL1B_sec_Sec12p_Sar1p_Sec23p_Sec24p_Bet1p_Bos1p_complex Pre budding complex forming for soluble proteins | H2O + GTP + PAS_chr2-2_0036_M8 -> Phosphate + H+ + GDP + PAS_chr2-2_0036_M8_COP_coated | endoplasmic reticulum | - | - | -
PAS_chr2-2_0036_M8_COPII_TransM_ERGL1B_sec_Sec12p_Sar1p_Shl23p_Lst1p_Bet1p_Bos1p_complex Pre budding complex forming for soluble proteins | H2O + GTP + PAS_chr2-2_0036_M8 -> Phosphate + H+ + GDP + PAS_chr2-2_0036_M8_COP_coated | endoplasmic reticulum | - | - | -
PAS chr2-2 0036 M9 ERAD misfold sec Kar2p complex | 15 ATP + 15 H2O + PAS_chr2-2_0036_M9 -> 15 ADP + 15 Phosphate + 15 H+ + PAS_chr2-2_0036_M9_misf | endoplasmic reticulum | - | - | -
PAS chr2-2 0036 M9 ERAD2B | PAS_chr2-2_0036_M9_misf -> PAS_chr2-2_0036_M9_misf_G1 | endoplasmic reticulum | - | - | -
PAS_chr2-2_0036_M9_ER demanosylation_s_ERAD3A_sec_Mns1p_complex | H2O + PAS_chr2-2_0036_M9_misf_G1 -> D-Mannose + PAS_chr2-2_0036_M9_misf_G2 | endoplasmic reticulum | - | - | -
PAS_chr2-2_0036_M9_ERNG_FL_NG_Htm1p_Pdi1P complex ER demanosylation | H2O + PAS_chr2-2_0036_M9_misf_G2 -> D-Mannose + PAS_chr2-2_0036_M9_misf_G3 | endoplasmic reticulum | - | - | -
PAS chr2-2 0036 M9 GPImisfoldII | PAS_chr2-2_0036_M9_misf_G3 -> PAS_chr2-2_0036_M9_misf_G4 | endoplasmic reticulum | - | - | -
PAS chr2-2 0036 M9 sec Ubc6p Ubc7p Hrd1p Hrd3p Der1p complex | PAS_chr2-2_0036_M9_misf_G4 -> PAS_chr2-2_0036_M9_misf_G5 | endoplasmic reticulum | - | - | -
PAS chr2-2 0036 M9 ERADM2 sec Ubc6p Ubc7p Doa10p complex | PAS_chr2-2_0036_M9_misf_G4 -> PAS_chr2-2_0036_M9_misf_G5 | endoplasmic reticulum | - | - | -
PAS chr2-2 0036 M9 cycle accumulation | PAS_chr2-2_0036_M9_misf -> PAS_chr2-2_0036_M9_misf2 | endoplasmic reticulum | - | - | -
PAS chr2-2 0036 M9 cycle accumulation sec acc kar2p complex | 150 ATP + 150 H2O + PAS_chr2-2_0036_M9_misf2 -> 150 ADP + 150 Phosphate + 150 H+ + PAS_chr2-2_0036_M9_misfolding_acc | endoplasmic reticulum | - | - | -
PAS_chr2-2_0039_Post_translation_PSTA_sec_RAC_complex | PAS_chr2-2_0039_peptide -> PAS_chr2-2_0039_translocate_1 | cytoplasm | - | - | -
PAS_chr2-2_0039_Post_translation_PSTA_sec_Ssa1_Ydj1_Snl1_complex | H2O + ATP + PAS_chr2-2_0039_translocate_1 -> H+ + Phosphate + ADP + PAS_chr2-2_0039_translocate_2 | cytoplasm | - | - | -
PAS_chr2-2_0039_Post_translation_PSTA_sec_SEC61SEC63C_complex | PAS_chr2-2_0039_translocate_2 -> PAS_chr2-2_0039_translocate_3 | cytoplasm | - | - | -
PAS_chr2-2_0039_ERNG_NG_OSTC_complex ER N-glycosylation | (Glc)3(GlcNAc)2(Man)9(PP-Dol)1 + PAS_chr2-2_0039 -> Dolichyl phosphate + PAS_chr2-2_0039_G3M9 | endoplasmic reticulum | - | - | -
PAS_chr2-2_0039_ERNG_FLI_NG_Cwh41p_complex ER Glycan trimming I | H2O + PAS_chr2-2_0039_G3M9 -> D-Glucose + PAS_chr2-2_0039_G2M9 | endoplasmic reticulum | - | - | -
PAS_chr2-2_0039_ERNG_FLII_NG_Rot2p_complex ER Glycan trimming II | H2O + PAS_chr2-2_0039_G2M9 -> D-Glucose + PAS_chr2-2_0039_G1M9 | endoplasmic reticulum | - | - | -
PAS_chr2-2_0039_ERNG_FLIII_NG_Rot2p_complex ER Glycan trimming III | H2O + PAS_chr2-2_0039_G1M9 -> D-Glucose + PAS_chr2-2_0039_M9 | endoplasmic reticulum | - | - | -
PAS_chr2-2_0039_ERNG_FLIV_NG_Mns1p_complex ER demanosylation I | H2O + PAS_chr2-2_0039_M9 -> D-Mannose + PAS_chr2-2_0039_M8 | endoplasmic reticulum | - | - | -
PAS_chr2-2_0039_M8_COPII_TransM_ERGL1B_sec_Sec12p_Sar1p_Sec23p_Sec24p_Bet1p_Bos1p_complex Pre budding complex forming for soluble proteins | H2O + GTP + PAS_chr2-2_0039_M8 -> Phosphate + H+ + GDP + PAS_chr2-2_0039_M8_COP_coated | endoplasmic reticulum | - | - | -
PAS_chr2-2_0039_M8_COPII_TransM_ERGL1B_sec_Sec12p_Sar1p_Shl23p_Lst1p_Bet1p_Bos1p_complex Pre budding complex forming for soluble proteins | H2O + GTP + PAS_chr2-2_0039_M8 -> Phosphate + H+ + GDP + PAS_chr2-2_0039_M8_COP_coated | endoplasmic reticulum | - | - | -
PAS chr2-2 0039 M9 ERAD misfold sec Kar2p complex | 14 ATP + 14 H2O + PAS_chr2-2_0039_M9 -> 14 ADP + 14 Phosphate + 14 H+ + PAS_chr2-2_0039_M9_misf | endoplasmic reticulum | - | - | -
PAS chr2-2 0039 M9 ERAD2B | PAS_chr2-2_0039_M9_misf -> PAS_chr2-2_0039_M9_misf_G1 | endoplasmic reticulum | - | - | -
PAS_chr2-2_0039_M9_ER demanosylation_s_ERAD3A_sec_Mns1p_complex | H2O + PAS_chr2-2_0039_M9_misf_G1 -> D-Mannose + PAS_chr2-2_0039_M9_misf_G2 | endoplasmic reticulum | - | - | -
PAS_chr2-2_0039_M9_ERNG_FL_NG_Htm1p_Pdi1P complex ER demanosylation | H2O + PAS_chr2-2_0039_M9_misf_G2 -> D-Mannose + PAS_chr2-2_0039_M9_misf_G3 | endoplasmic reticulum | - | - | -
PAS chr2-2 0039 M9 GPImisfoldII | PAS_chr2-2_0039_M9_misf_G3 -> PAS_chr2-2_0039_M9_misf_G4 | endoplasmic reticulum | - | - | -
PAS chr2-2 0039 M9 sec Ubc6p Ubc7p Hrd1p Hrd3p Der1p complex | PAS_chr2-2_0039_M9_misf_G4 -> PAS_chr2-2_0039_M9_misf_G5 | endoplasmic reticulum | - | - | -
PAS chr2-2 0039 M9 ERADM2 sec Ubc6p Ubc7p Doa10p complex | PAS_chr2-2_0039_M9_misf_G4 -> PAS_chr2-2_0039_M9_misf_G5 | endoplasmic reticulum | - | - | -
PAS chr2-2 0039 M9 cycle accumulation | PAS_chr2-2_0039_M9_misf -> PAS_chr2-2_0039_M9_misf2 | endoplasmic reticulum | - | - | -
PAS chr2-2 0039 M9 cycle accumulation sec acc kar2p complex | 140 ATP + 140 H2O + PAS_chr2-2_0039_M9_misf2 -> 140 ADP + 140 Phosphate + 140 H+ + PAS_chr2-2_0039_M9_misfolding_acc | endoplasmic reticulum | - | - | -
PAS_chr2-2_0044_Post_translation_PSTA_sec_RAC_complex | PAS_chr2-2_0044_peptide -> PAS_chr2-2_0044_translocate_1 | cytoplasm | - | - | -
PAS_chr2-2_0044_Post_translation_PSTA_sec_Ssa1_Ydj1_Snl1_complex | H2O + ATP + PAS_chr2-2_0044_translocate_1 -> H+ + Phosphate + ADP + PAS_chr2-2_0044_translocate_2 | cytoplasm | - | - | -
PAS_chr2-2_0044_Post_translation_PSTA_sec_SEC61SEC63C_complex | PAS_chr2-2_0044_translocate_2 -> PAS_chr2-2_0044_translocate_3 | cytoplasm | - | - | -
PAS_chr2-2_0048_Post_translation_PSTA_sec_RAC_complex | PAS_chr2-2_0048_peptide -> PAS_chr2-2_0048_translocate_1 | cytoplasm | - | - | -
PAS_chr2-2_0048_Post_translation_PSTA_sec_Ssa1_Ydj1_Snl1_complex | H2O + ATP + PAS_chr2-2_0048_translocate_1 -> H+ + Phosphate + ADP + PAS_chr2-2_0048_translocate_2 | cytoplasm | - | - | -
PAS_chr2-2_0048_Post_translation_PSTA_sec_SEC61SEC63C_complex | PAS_chr2-2_0048_translocate_2 -> PAS_chr2-2_0048_translocate_3 | cytoplasm | - | - | -
PAS_chr2-2_0053 folding into c | PAS_chr2-2_0053_peptide -> PAS_chr2-2_0053_folding | cytoplasm | - | - | -
PAS_chr2-2_0053 Misfolding | PAS_chr2-2_0053_folding -> PAS_chr2-2_0053_misfolding | cytoplasm | - | - | -
PAS_chr2-2_0053 Misfolding | PAS_chr2-2_0053_misfolding -> PAS_chr2-2_0053_subunit | cytoplasm | - | - | -
r_PAS_chr2-2_0053_subunit_degradation | 326 H2O + 326 ATP + PAS_chr2-2_0053_subunit -> 326 H+ + 326 Phosphate + 10 L-Glutamine + 19 L-Glutamate + 326 ADP + 5 L-Methionine + 19 L-Serine + 9 L-Alanine + 21 L-Aspartate + 19 Glycine + 10 L-Asparagine + 12 L-Arginine + 3 L-Tryptophan + 17 L-Phenylalanine + 19 L-Lysine + 9 L-Tyrosine + 16 L-Threonine + 2 L-Cysteine + 23 L-Leucine + 4 L-Histidine + 14 L-Valine + 6 L-Proline + 15 L-Isoleucine | cytoplasm | - | - | -
PAS_chr2-2_0059 folding into c | PAS_chr2-2_0059_peptide -> PAS_chr2-2_0059_folding | cytoplasm | - | - | -
PAS_chr2-2_0059 Misfolding | PAS_chr2-2_0059_folding -> PAS_chr2-2_0059_misfolding | cytoplasm | - | - | -
PAS_chr2-2_0059 Misfolding | PAS_chr2-2_0059_misfolding -> PAS_chr2-2_0059_subunit | cytoplasm | - | - | -
r_PAS_chr2-2_0059_subunit_degradation | 197 H2O + 197 ATP + PAS_chr2-2_0059_subunit -> 197 H+ + 197 Phosphate + 3 L-Glutamine + 11 L-Glutamate + 197 ADP + 4 L-Methionine + 11 L-Serine + 11 L-Alanine + 8 L-Aspartate + 12 Glycine + 5 L-Asparagine + 7 L-Arginine + 4 L-Tryptophan + 6 L-Phenylalanine + 11 L-Lysine + 5 L-Tyrosine + 8 L-Threonine + 18 L-Leucine + 2 L-Histidine + 11 L-Valine + 8 L-Proline + 8 L-Isoleucine | cytoplasm | - | - | -
PAS_chr2-2_0060 folding into c | PAS_chr2-2_0060_peptide -> PAS_chr2-2_0060_folding | cytoplasm | - | - | -
PAS_chr2-2_0060 Misfolding | PAS_chr2-2_0060_folding -> PAS_chr2-2_0060_misfolding | cytoplasm | - | - | -
PAS_chr2-2_0060 Misfolding | PAS_chr2-2_0060_misfolding -> PAS_chr2-2_0060_subunit | cytoplasm | - | - | -
r_PAS_chr2-2_0060_subunit_degradation | 1003 H2O + 1003 ATP + PAS_chr2-2_0060_subunit -> 1003 H+ + 1003 Phosphate + 27 L-Glutamine + 67 L-Glutamate + 1003 ADP + 14 L-Methionine + 67 L-Serine + 38 L-Alanine + 52 L-Aspartate + 40 Glycine + 39 L-Asparagine + 53 L-Arginine + 6 L-Tryptophan + 32 L-Phenylalanine + 52 L-Lysine + 26 L-Tyrosine + 44 L-Threonine + 4 L-Cysteine + 67 L-Leucine + 15 L-Histidine + 49 L-Valine + 41 L-Proline + 40 L-Isoleucine | cytoplasm | - | - | -
PAS_chr2-2_0063_Post_translation_PSTA_sec_RAC_complex | PAS_chr2-2_0063_peptide -> PAS_chr2-2_0063_translocate_1 | cytoplasm | - | - | -
PAS_chr2-2_0063_Post_translation_PSTA_sec_Ssa1_Ydj1_Snl1_complex | H2O + ATP + PAS_chr2-2_0063_translocate_1 -> H+ + Phosphate + ADP + PAS_chr2-2_0063_translocate_2 | cytoplasm | - | - | -
PAS_chr2-2_0063_Post_translation_PSTA_sec_SEC61SEC63C_complex | PAS_chr2-2_0063_translocate_2 -> PAS_chr2-2_0063_translocate_3 | cytoplasm | - | - | -
PAS_chr2-2_0065_Post_translation_PSTA_sec_RAC_complex | PAS_chr2-2_0065_peptide -> PAS_chr2-2_0065_translocate_1 | cytoplasm | - | - | -
PAS_chr2-2_0065_Post_translation_PSTA_sec_Ssa1_Ydj1_Snl1_complex | H2O + ATP + PAS_chr2-2_0065_translocate_1 -> H+ + Phosphate + ADP + PAS_chr2-2_0065_translocate_2 | cytoplasm | - | - | -
PAS_chr2-2_0065_Post_translation_PSTA_sec_SEC61SEC63C_complex | PAS_chr2-2_0065_translocate_2 -> PAS_chr2-2_0065_translocate_3 | cytoplasm | - | - | -
PAS_chr2-2_0070 folding into c | PAS_chr2-2_0070_peptide -> PAS_chr2-2_0070_folding | cytoplasm | - | - | -
PAS_chr2-2_0070 Misfolding | PAS_chr2-2_0070_folding -> PAS_chr2-2_0070_misfolding | cytoplasm | - | - | -
PAS_chr2-2_0070 Misfolding | PAS_chr2-2_0070_misfolding -> PAS_chr2-2_0070_subunit | cytoplasm | - | - | -
r_PAS_chr2-2_0070_subunit_degradation | 386 H2O + 386 ATP + PAS_chr2-2_0070_subunit -> 386 H+ + 386 Phosphate + 10 L-Glutamine + 14 L-Glutamate + 386 ADP + 9 L-Methionine + 19 L-Serine + 38 L-Alanine + 18 L-Aspartate + 25 Glycine + 8 L-Asparagine + 24 L-Arginine + 4 L-Tryptophan + 8 L-Phenylalanine + 8 L-Lysine + 5 L-Tyrosine + 10 L-Threonine + 10 L-Cysteine + 34 L-Leucine + 8 L-Histidine + 19 L-Valine + 15 L-Proline + 12 L-Isoleucine | cytoplasm | - | - | -
PAS_chr2-2_0075 folding into c | PAS_chr2-2_0075_peptide -> PAS_chr2-2_0075_folding | cytoplasm | - | - | -
PAS_chr2-2_0075 Misfolding | PAS_chr2-2_0075_folding -> PAS_chr2-2_0075_misfolding | cytoplasm | - | - | -
PAS_chr2-2_0075 Misfolding | PAS_chr2-2_0075_misfolding -> PAS_chr2-2_0075_subunit | cytoplasm | - | - | -
r_PAS_chr2-2_0075_subunit_degradation | 925 H2O + 925 ATP + PAS_chr2-2_0075_subunit -> 925 H+ + 925 Phosphate + 27 L-Glutamine + 55 L-Glutamate + 925 ADP + 12 L-Methionine + 60 L-Serine + 25 L-Alanine + 42 L-Aspartate + 38 Glycine + 41 L-Asparagine + 24 L-Arginine + 9 L-Tryptophan + 39 L-Phenylalanine + 45 L-Lysine + 30 L-Tyrosine + 36 L-Threonine + 15 L-Cysteine + 66 L-Leucine + 19 L-Histidine + 46 L-Valine + 32 L-Proline + 52 L-Isoleucine | cytoplasm | - | - | -
PAS_chr2-2_0076 signal peptide recognition | PAS_chr2-2_0076_peptide -> PAS_chr2-2_0076_translocate_1 | cytoplasm | - | - | -
PAS_chr2-2_0076 signal peptide recognition | PAS_chr2-2_0076_translocate_1 -> PAS_chr2-2_0076_translocate_2 | cytoplasm | - | - | -
Biding of PAS_chr2-2_0076-SRPC-SRC to the translocator SEC61C SRCPC and SRC dissociation | 2 H2O + 2 GTP + PAS_chr2-2_0076_translocate_2 -> H+ + 2 Phosphate + 2 GDP + PAS_chr2-2_0076_translocate_3 | cytoplasm | - | - | -
Biding of PAS_chr2-2_0076-SRPC-SRC to the translocator SEC61C alternative SRCPC and SRC dissociation | 2 H2O + 2 GTP + PAS_chr2-2_0076_translocate_2 -> H+ + 2 Phosphate + 2 GDP + PAS_chr2-2_0076_translocate_3 | cytoplasm | - | - | -
PAS_chr2-2_0076_ERNG_NG_OSTC_complex ER N-glycosylation | 3 (Glc)3(GlcNAc)2(Man)9(PP-Dol)1 + PAS_chr2-2_0076 -> 3 Dolichyl phosphate + PAS_chr2-2_0076_G3M9 | endoplasmic reticulum | - | - | -
PAS_chr2-2_0076_ERNG_FLI_NG_Cwh41p_complex ER Glycan trimming I | 3 H2O + PAS_chr2-2_0076_G3M9 -> 3 D-Glucose + PAS_chr2-2_0076_G2M9 | endoplasmic reticulum | - | - | -
PAS_chr2-2_0076_ERNG_FLII_NG_Rot2p_complex ER Glycan trimming II | 3 H2O + PAS_chr2-2_0076_G2M9 -> 3 D-Glucose + PAS_chr2-2_0076_G1M9 | endoplasmic reticulum | - | - | -
PAS_chr2-2_0076_ERNG_FLIII_NG_Rot2p_complex ER Glycan trimming III | 3 H2O + PAS_chr2-2_0076_G1M9 -> 3 D-Glucose + PAS_chr2-2_0076_M9 | endoplasmic reticulum | - | - | -
PAS_chr2-2_0076_ERNG_FLIV_NG_Mns1p_complex ER demanosylation I | 3 H2O + PAS_chr2-2_0076_M9 -> 3 D-Mannose + PAS_chr2-2_0076_M8 | endoplasmic reticulum | - | - | -
PAS_chr2-2_0076_M8_COPII_TransM_ERGL1B_sec_Sec12p_Sar1p_Sec23p_Sec24p_Bet1p_Bos1p_complex Pre budding complex forming for soluble proteins | H2O + GTP + PAS_chr2-2_0076_M8 -> Phosphate + H+ + GDP + PAS_chr2-2_0076_M8_COP_coated | endoplasmic reticulum | - | - | -
PAS_chr2-2_0076_M8_COPII_TransM_ERGL1B_sec_Sec12p_Sar1p_Shl23p_Lst1p_Bet1p_Bos1p_complex Pre budding complex forming for soluble proteins | H2O + GTP + PAS_chr2-2_0076_M8 -> Phosphate + H+ + GDP + PAS_chr2-2_0076_M8_COP_coated | endoplasmic reticulum | - | - | -
PAS chr2-2 0076 M9 ERAD misfold sec Kar2p complex | 24 ATP + 24 H2O + PAS_chr2-2_0076_M9 -> 24 ADP + 24 Phosphate + 24 H+ + PAS_chr2-2_0076_M9_misf | endoplasmic reticulum | - | - | -
PAS chr2-2 0076 M9 ERAD2B | PAS_chr2-2_0076_M9_misf -> PAS_chr2-2_0076_M9_misf_G1 | endoplasmic reticulum | - | - | -
PAS_chr2-2_0076_M9_ER demanosylation_s_ERAD3A_sec_Mns1p_complex | 3 H2O + PAS_chr2-2_0076_M9_misf_G1 -> 3 D-Mannose + PAS_chr2-2_0076_M9_misf_G2 | endoplasmic reticulum | - | - | -
PAS_chr2-2_0076_M9_ERNG_FL_NG_Htm1p_Pdi1P complex ER demanosylation | 3 H2O + PAS_chr2-2_0076_M9_misf_G2 -> 3 D-Mannose + PAS_chr2-2_0076_M9_misf_G3 | endoplasmic reticulum | - | - | -
PAS chr2-2 0076 M9 GPImisfoldII | PAS_chr2-2_0076_M9_misf_G3 -> PAS_chr2-2_0076_M9_misf_G4 | endoplasmic reticulum | - | - | -
PAS chr2-2 0076 M9 sec Ubc6p Ubc7p Hrd1p Hrd3p Der1p complex | PAS_chr2-2_0076_M9_misf_G4 -> PAS_chr2-2_0076_M9_misf_G5 | endoplasmic reticulum | - | - | -
PAS chr2-2 0076 M9 ERADM2 sec Ubc6p Ubc7p Doa10p complex | PAS_chr2-2_0076_M9_misf_G4 -> PAS_chr2-2_0076_M9_misf_G5 | endoplasmic reticulum | - | - | -
PAS chr2-2 0076 M9 cycle accumulation | PAS_chr2-2_0076_M9_misf -> PAS_chr2-2_0076_M9_misf2 | endoplasmic reticulum | - | - | -
PAS chr2-2 0076 M9 cycle accumulation sec acc kar2p complex | 240 ATP + 240 H2O + PAS_chr2-2_0076_M9_misf2 -> 240 ADP + 240 Phosphate + 240 H+ + PAS_chr2-2_0076_M9_misfolding_acc | endoplasmic reticulum | - | - | -
PAS_chr2-2_0084_Post_translation_PSTA_sec_RAC_complex | PAS_chr2-2_0084_peptide -> PAS_chr2-2_0084_translocate_1 | cytoplasm | - | - | -
PAS_chr2-2_0084_Post_translation_PSTA_sec_Ssa1_Ydj1_Snl1_complex | H2O + ATP + PAS_chr2-2_0084_translocate_1 -> H+ + Phosphate + ADP + PAS_chr2-2_0084_translocate_2 | cytoplasm | - | - | -
PAS_chr2-2_0084_Post_translation_PSTA_sec_SEC61SEC63C_complex | PAS_chr2-2_0084_translocate_2 -> PAS_chr2-2_0084_translocate_3 | cytoplasm | - | - | -
PAS_chr2-2_0084_OG_EROG_Pmt2p_Pmt5p_Pmt1p_Pmt6p_Pmt4p_complex ER O-glycosylation | Dolichyl phosphate D-mannose + PAS_chr2-2_0084 -> Dolichyl phosphate + PAS_chr2-2_0084_OG_M1 | endoplasmic reticulum | - | - | -
PAS_chr2-2_0084_OG_M1_ERNG_NG_OSTC_complex ER N-glycosylation | 3 (Glc)3(GlcNAc)2(Man)9(PP-Dol)1 + PAS_chr2-2_0084_OG_M1 -> 3 Dolichyl phosphate + PAS_chr2-2_0084_OG_M1_G3M9 | endoplasmic reticulum | - | - | -
PAS_chr2-2_0084_OG_M1_ERNG_FLI_NG_Cwh41p_complex ER Glycan trimming I | 3 H2O + PAS_chr2-2_0084_OG_M1_G3M9 -> 3 D-Glucose + PAS_chr2-2_0084_OG_M1_G2M9 | endoplasmic reticulum | - | - | -
PAS_chr2-2_0084_OG_M1_ERNG_FLII_NG_Rot2p_complex ER Glycan trimming II | 3 H2O + PAS_chr2-2_0084_OG_M1_G2M9 -> 3 D-Glucose + PAS_chr2-2_0084_OG_M1_G1M9 | endoplasmic reticulum | - | - | -
PAS_chr2-2_0084_OG_M1_ERNG_FLIII_NG_Rot2p_complex ER Glycan trimming III | 3 H2O + PAS_chr2-2_0084_OG_M1_G1M9 -> 3 D-Glucose + PAS_chr2-2_0084_OG_M1_M9 | endoplasmic reticulum | - | - | -
PAS_chr2-2_0084_OG_M1_ERNG_FLIV_NG_Mns1p_complex ER demanosylation I | 3 H2O + PAS_chr2-2_0084_OG_M1_M9 -> 3 D-Mannose + PAS_chr2-2_0084_OG_M1_M8 | endoplasmic reticulum | - | - | -
PAS_chr2-2_0084_OG_M1_M8_COPII_TransM_ERGL1B_sec_Sec12p_Sar1p_Sec23p_Sec24p_Bet1p_Bos1p_complex Pre budding complex forming for soluble proteins | H2O + GTP + PAS_chr2-2_0084_OG_M1_M8 -> Phosphate + H+ + GDP + PAS_chr2-2_0084_OG_M1_M8_COP_coated | endoplasmic reticulum | - | - | -
PAS_chr2-2_0084_OG_M1_M8_COPII_TransM_ERGL1B_sec_Sec12p_Sar1p_Shl23p_Lst1p_Bet1p_Bos1p_complex Pre budding complex forming for soluble proteins | H2O + GTP + PAS_chr2-2_0084_OG_M1_M8 -> Phosphate + H+ + GDP + PAS_chr2-2_0084_OG_M1_M8_COP_coated | endoplasmic reticulum | - | - | -
PAS chr2-2 0084 OG M1 M9 ERAD misfold sec Kar2p complex | 13 ATP + 13 H2O + PAS_chr2-2_0084_OG_M1_M9 -> 13 ADP + 13 Phosphate + 13 H+ + PAS_chr2-2_0084_OG_M1_M9_misf | endoplasmic reticulum | - | - | -
PAS chr2-2 0084 OG M1 M9 ERAD2B | PAS_chr2-2_0084_OG_M1_M9_misf -> PAS_chr2-2_0084_OG_M1_M9_misf_G1 | endoplasmic reticulum | - | - | -
PAS_chr2-2_0084_OG_M1_M9_ER demanosylation_s_ERAD3A_sec_Mns1p_complex | 3 H2O + PAS_chr2-2_0084_OG_M1_M9_misf_G1 -> 3 D-Mannose + PAS_chr2-2_0084_OG_M1_M9_misf_G2 | endoplasmic reticulum | - | - | -
PAS_chr2-2_0084_OG_M1_M9_ERNG_FL_NG_Htm1p_Pdi1P complex ER demanosylation | 3 H2O + PAS_chr2-2_0084_OG_M1_M9_misf_G2 -> 3 D-Mannose + PAS_chr2-2_0084_OG_M1_M9_misf_G3 | endoplasmic reticulum | - | - | -
PAS chr2-2 0084 OG M1 M9 GPImisfoldII | PAS_chr2-2_0084_OG_M1_M9_misf_G3 -> PAS_chr2-2_0084_OG_M1_M9_misf_G4 | endoplasmic reticulum | - | - | -
PAS chr2-2 0084 OG M1 M9 sec Ubc6p Ubc7p Hrd1p Hrd3p Der1p complex | PAS_chr2-2_0084_OG_M1_M9_misf_G4 -> PAS_chr2-2_0084_OG_M1_M9_misf_G5 | endoplasmic reticulum | - | - | -
PAS chr2-2 0084 OG M1 M9 ERADM2 sec Ubc6p Ubc7p Doa10p complex | PAS_chr2-2_0084_OG_M1_M9_misf_G4 -> PAS_chr2-2_0084_OG_M1_M9_misf_G5 | endoplasmic reticulum | - | - | -
PAS chr2-2 0084 OG M1 M9 cycle accumulation | PAS_chr2-2_0084_OG_M1_M9_misf -> PAS_chr2-2_0084_OG_M1_M9_misf2 | endoplasmic reticulum | - | - | -
PAS chr2-2 0084 OG M1 M9 cycle accumulation sec acc kar2p complex | 130 ATP + 130 H2O + PAS_chr2-2_0084_OG_M1_M9_misf2 -> 130 ADP + 130 Phosphate + 130 H+ + PAS_chr2-2_0084_OG_M1_M9_misfolding_acc | endoplasmic reticulum | - | - | -
PAS_chr2-2_0092_Post_translation_PSTA_sec_RAC_complex | PAS_chr2-2_0092_peptide -> PAS_chr2-2_0092_translocate_1 | cytoplasm | - | - | -
PAS_chr2-2_0092_Post_translation_PSTA_sec_Ssa1_Ydj1_Snl1_complex | H2O + ATP + PAS_chr2-2_0092_translocate_1 -> H+ + Phosphate + ADP + PAS_chr2-2_0092_translocate_2 | cytoplasm | - | - | -
PAS_chr2-2_0092_Post_translation_PSTA_sec_SEC61SEC63C_complex | PAS_chr2-2_0092_translocate_2 -> PAS_chr2-2_0092_translocate_3 | cytoplasm | - | - | -
PAS_chr2-2_0094_Post_translation_PSTA_sec_RAC_complex | PAS_chr2-2_0094_peptide -> PAS_chr2-2_0094_translocate_1 | cytoplasm | - | - | -
PAS_chr2-2_0094_Post_translation_PSTA_sec_Ssa1_Ydj1_Snl1_complex | H2O + ATP + PAS_chr2-2_0094_translocate_1 -> H+ + Phosphate + ADP + PAS_chr2-2_0094_translocate_2 | cytoplasm | - | - | -
PAS_chr2-2_0094_Post_translation_PSTA_sec_SEC61SEC63C_complex | PAS_chr2-2_0094_translocate_2 -> PAS_chr2-2_0094_translocate_3 | cytoplasm | - | - | -
PAS_chr2-2_0094_OG_EROG_Pmt2p_Pmt5p_Pmt1p_Pmt6p_Pmt4p_complex ER O-glycosylation | 2 Dolichyl phosphate D-mannose + PAS_chr2-2_0094 -> 2 Dolichyl phosphate + PAS_chr2-2_0094_OG_M1 | endoplasmic reticulum | - | - | -
PAS chr2-2 0094 OG M1 ERAD misfold sec Kar2p complex | 26 ATP + 26 H2O + PAS_chr2-2_0094_OG_M1 -> 26 ADP + 26 Phosphate + 26 H+ + PAS_chr2-2_0094_OG_M1_misf | endoplasmic reticulum | - | - | -
PAS chr2-2 0094 OG M1 ERAD2B | PAS_chr2-2_0094_OG_M1_misf -> PAS_chr2-2_0094_OG_M1_misf_G1 | endoplasmic reticulum | - | - | -
PAS_chr2-2_0094_OG_M1_ER no real function3 | PAS_chr2-2_0094_OG_M1_misf_G1 -> PAS_chr2-2_0094_OG_M1_misf_G2 | endoplasmic reticulum | - | - | -
PAS_chr2-2_0094_OG_M1_ER no real function4 | PAS_chr2-2_0094_OG_M1_misf_G2 -> PAS_chr2-2_0094_OG_M1_misf_G3 | endoplasmic reticulum | - | - | -
PAS chr2-2 0094 OG M1 GPImisfoldII | PAS_chr2-2_0094_OG_M1_misf_G3 -> PAS_chr2-2_0094_OG_M1_misf_G4 | endoplasmic reticulum | - | - | -
PAS_chr2-2_0094_OG_M1_Survaliancecplx formation of misfoled protein_Yos9p_Hrd3p_Hrd1p_Usa1p_Der1p | PAS_chr2-2_0094_OG_M1_misf_G4 -> PAS_chr2-2_0094_OG_M1_misf_G5 | endoplasmic reticulum | - | - | -
PAS chr2-2 0094 OG M1 cycle accumulation | PAS_chr2-2_0094_OG_M1_misf -> PAS_chr2-2_0094_OG_M1_misf2 | endoplasmic reticulum | - | - | -
PAS chr2-2 0094 OG M1 cycle accumulation sec acc kar2p complex | 260 ATP + 260 H2O + PAS_chr2-2_0094_OG_M1_misf2 -> 260 ADP + 260 Phosphate + 260 H+ + PAS_chr2-2_0094_OG_M1_misfolding_acc | endoplasmic reticulum | - | - | -
PAS_chr2-2_0094_OG_M1_COPII_TransM_ERGL1B_sec_Sec12p_Sar1p_Sec23p_Sec24p_Bet1p_Bos1p_complex Pre budding complex forming for soluble proteins | H2O + GTP + PAS_chr2-2_0094_OG_M1 -> Phosphate + H+ + GDP + PAS_chr2-2_0094_OG_M1_COP_coated | endoplasmic reticulum | - | - | -
PAS_chr2-2_0094_OG_M1_COPII_TransM_ERGL1B_sec_Sec12p_Sar1p_Shl23p_Lst1p_Bet1p_Bos1p_complex Pre budding complex forming for soluble proteins | H2O + GTP + PAS_chr2-2_0094_OG_M1 -> Phosphate + H+ + GDP + PAS_chr2-2_0094_OG_M1_COP_coated | endoplasmic reticulum | - | - | -
PAS_chr2-2_0101_Post_translation_PSTA_sec_RAC_complex | PAS_chr2-2_0101_peptide -> PAS_chr2-2_0101_translocate_1 | cytoplasm | - | - | -
PAS_chr2-2_0101_Post_translation_PSTA_sec_Ssa1_Ydj1_Snl1_complex | H2O + ATP + PAS_chr2-2_0101_translocate_1 -> H+ + Phosphate + ADP + PAS_chr2-2_0101_translocate_2 | cytoplasm | - | - | -
PAS_chr2-2_0101_Post_translation_PSTA_sec_SEC61SEC63C_complex | PAS_chr2-2_0101_translocate_2 -> PAS_chr2-2_0101_translocate_3 | cytoplasm | - | - | -
PAS_chr2-2_0105 signal peptide recognition | PAS_chr2-2_0105_peptide -> PAS_chr2-2_0105_translocate_1 | cytoplasm | - | - | -
PAS_chr2-2_0105 signal peptide recognition | PAS_chr2-2_0105_translocate_1 -> PAS_chr2-2_0105_translocate_2 | cytoplasm | - | - | -
Biding of PAS_chr2-2_0105-SRPC-SRC to the translocator SEC61C SRCPC and SRC dissociation | 2 H2O + 2 GTP + PAS_chr2-2_0105_translocate_2 -> H+ + 2 Phosphate + 2 GDP + PAS_chr2-2_0105_translocate_3 | cytoplasm | - | - | -
Biding of PAS_chr2-2_0105-SRPC-SRC to the translocator SEC61C alternative SRCPC and SRC dissociation | 2 H2O + 2 GTP + PAS_chr2-2_0105_translocate_2 -> H+ + 2 Phosphate + 2 GDP + PAS_chr2-2_0105_translocate_3 | cytoplasm | - | - | -
PAS_chr2-2_0105_OG_EROG_Pmt2p_Pmt5p_Pmt1p_Pmt6p_Pmt4p_complex ER O-glycosylation | Dolichyl phosphate D-mannose + PAS_chr2-2_0105 -> Dolichyl phosphate + PAS_chr2-2_0105_OG_M1 | endoplasmic reticulum | - | - | -
PAS chr2-2 0105 OG M1 ERAD misfold sec Kar2p complex | 10 ATP + 10 H2O + PAS_chr2-2_0105_OG_M1 -> 10 ADP + 10 Phosphate + 10 H+ + PAS_chr2-2_0105_OG_M1_misf | endoplasmic reticulum | - | - | -
PAS chr2-2 0105 OG M1 ERAD2B | PAS_chr2-2_0105_OG_M1_misf -> PAS_chr2-2_0105_OG_M1_misf_G1 | endoplasmic reticulum | - | - | -
PAS_chr2-2_0105_OG_M1_ER no real function3 | PAS_chr2-2_0105_OG_M1_misf_G1 -> PAS_chr2-2_0105_OG_M1_misf_G2 | endoplasmic reticulum | - | - | -
PAS_chr2-2_0105_OG_M1_ER no real function4 | PAS_chr2-2_0105_OG_M1_misf_G2 -> PAS_chr2-2_0105_OG_M1_misf_G3 | endoplasmic reticulum | - | - | -
PAS chr2-2 0105 OG M1 GPImisfoldII | PAS_chr2-2_0105_OG_M1_misf_G3 -> PAS_chr2-2_0105_OG_M1_misf_G4 | endoplasmic reticulum | - | - | -
PAS_chr2-2_0105_OG_M1_Survaliancecplx formation of misfoled protein_Yos9p_Hrd3p_Hrd1p_Usa1p_Der1p | PAS_chr2-2_0105_OG_M1_misf_G4 -> PAS_chr2-2_0105_OG_M1_misf_G5 | endoplasmic reticulum | - | - | -
PAS chr2-2 0105 OG M1 cycle accumulation | PAS_chr2-2_0105_OG_M1_misf -> PAS_chr2-2_0105_OG_M1_misf2 | endoplasmic reticulum | - | - | -
PAS chr2-2 0105 OG M1 cycle accumulation sec acc kar2p complex | 100 ATP + 100 H2O + PAS_chr2-2_0105_OG_M1_misf2 -> 100 ADP + 100 Phosphate + 100 H+ + PAS_chr2-2_0105_OG_M1_misfolding_acc | endoplasmic reticulum | - | - | -
PAS_chr2-2_0105_OG_M1_s_COPII_normal_ERGL1A_sec_Sec12p_Sar1p_Sec23p_Sec24p_Erv29p_Bet1p_Bos1p_complex Pre budding complex forming for soluble proteins | H2O + GTP + PAS_chr2-2_0105_OG_M1 -> Phosphate + H+ + GDP + PAS_chr2-2_0105_OG_M1_COP_coated | endoplasmic reticulum | - | - | -
PAS_chr2-2_0105_OG_M1_s_COPII_normal_ERGL1A_sec_Sec12p_Sar1p_Shl23p_Lst1p_Erv29p_Bet1p_Bos1p_complex Pre budding complex forming for soluble proteins | H2O + GTP + PAS_chr2-2_0105_OG_M1 -> Phosphate + H+ + GDP + PAS_chr2-2_0105_OG_M1_COP_coated | endoplasmic reticulum | - | - | -
PAS_chr2-2_0107_Post_translation_PSTA_sec_RAC_complex | PAS_chr2-2_0107_peptide -> PAS_chr2-2_0107_translocate_1 | cytoplasm | - | - | -
PAS_chr2-2_0107_Post_translation_PSTA_sec_Ssa1_Ydj1_Snl1_complex | H2O + ATP + PAS_chr2-2_0107_translocate_1 -> H+ + Phosphate + ADP + PAS_chr2-2_0107_translocate_2 | cytoplasm | - | - | -
PAS_chr2-2_0107_Post_translation_PSTA_sec_SEC61SEC63C_complex | PAS_chr2-2_0107_translocate_2 -> PAS_chr2-2_0107_translocate_3 | cytoplasm | - | - | -
PAS_chr2-2_0107_ERNG_NG_OSTC_complex ER N-glycosylation | (Glc)3(GlcNAc)2(Man)9(PP-Dol)1 + PAS_chr2-2_0107 -> Dolichyl phosphate + PAS_chr2-2_0107_G3M9 | endoplasmic reticulum | - | - | -
PAS_chr2-2_0107_ERNG_FLI_NG_Cwh41p_complex ER Glycan trimming I | H2O + PAS_chr2-2_0107_G3M9 -> D-Glucose + PAS_chr2-2_0107_G2M9 | endoplasmic reticulum | - | - | -
PAS_chr2-2_0107_ERNG_FLII_NG_Rot2p_complex ER Glycan trimming II | H2O + PAS_chr2-2_0107_G2M9 -> D-Glucose + PAS_chr2-2_0107_G1M9 | endoplasmic reticulum | - | - | -
PAS_chr2-2_0107_ERNG_FLIII_NG_Rot2p_complex ER Glycan trimming III | H2O + PAS_chr2-2_0107_G1M9 -> D-Glucose + PAS_chr2-2_0107_M9 | endoplasmic reticulum | - | - | -
PAS_chr2-2_0107_ERNG_FLIV_NG_Mns1p_complex ER demanosylation I | H2O + PAS_chr2-2_0107_M9 -> D-Mannose + PAS_chr2-2_0107_M8 | endoplasmic reticulum | - | - | -
PAS_chr2-2_0107_M8_s_COPII_normal_ERGL1A_sec_Sec12p_Sar1p_Sec23p_Sec24p_Erv29p_Bet1p_Bos1p_complex Pre budding complex forming for soluble proteins | H2O + GTP + PAS_chr2-2_0107_M8 -> Phosphate + H+ + GDP + PAS_chr2-2_0107_M8_COP_coated | endoplasmic reticulum | - | - | -
PAS_chr2-2_0107_M8_s_COPII_normal_ERGL1A_sec_Sec12p_Sar1p_Shl23p_Lst1p_Erv29p_Bet1p_Bos1p_complex Pre budding complex forming for soluble proteins | H2O + GTP + PAS_chr2-2_0107_M8 -> Phosphate + H+ + GDP + PAS_chr2-2_0107_M8_COP_coated | endoplasmic reticulum | - | - | -
PAS chr2-2 0107 M9 ERAD misfold sec Kar2p complex | 8 ATP + 8 H2O + PAS_chr2-2_0107_M9 -> 8 ADP + 8 Phosphate + 8 H+ + PAS_chr2-2_0107_M9_misf | endoplasmic reticulum | - | - | -
PAS chr2-2 0107 M9 ERAD2B | PAS_chr2-2_0107_M9_misf -> PAS_chr2-2_0107_M9_misf_G1 | endoplasmic reticulum | - | - | -
PAS_chr2-2_0107_M9_ER demanosylation_s_ERAD3A_sec_Mns1p_complex | H2O + PAS_chr2-2_0107_M9_misf_G1 -> D-Mannose + PAS_chr2-2_0107_M9_misf_G2 | endoplasmic reticulum | - | - | -
PAS_chr2-2_0107_M9_ERNG_FL_NG_Htm1p_Pdi1P complex ER demanosylation | H2O + PAS_chr2-2_0107_M9_misf_G2 -> D-Mannose + PAS_chr2-2_0107_M9_misf_G3 | endoplasmic reticulum | - | - | -
PAS chr2-2 0107 M9 GPImisfoldII | PAS_chr2-2_0107_M9_misf_G3 -> PAS_chr2-2_0107_M9_misf_G4 | endoplasmic reticulum | - | - | -
PAS_chr2-2_0107_M9_Survaliancecplx formation of misfoled protein_Yos9p_Hrd3p_Hrd1p_Usa1p_Der1p | PAS_chr2-2_0107_M9_misf_G4 -> PAS_chr2-2_0107_M9_misf_G5 | endoplasmic reticulum | - | - | -
PAS chr2-2 0107 M9 cycle accumulation | PAS_chr2-2_0107_M9_misf -> PAS_chr2-2_0107_M9_misf2 | endoplasmic reticulum | - | - | -
PAS chr2-2 0107 M9 cycle accumulation sec acc kar2p complex | 80 ATP + 80 H2O + PAS_chr2-2_0107_M9_misf2 -> 80 ADP + 80 Phosphate + 80 H+ + PAS_chr2-2_0107_M9_misfolding_acc | endoplasmic reticulum | - | - | -
PAS_chr2-2_0112 folding into c | PAS_chr2-2_0112_peptide -> PAS_chr2-2_0112_folding | cytoplasm | - | - | -
PAS_chr2-2_0112 Misfolding | PAS_chr2-2_0112_folding -> PAS_chr2-2_0112_misfolding | cytoplasm | - | - | -
PAS_chr2-2_0112 Misfolding | PAS_chr2-2_0112_misfolding -> PAS_chr2-2_0112_subunit | cytoplasm | - | - | -
r_PAS_chr2-2_0112_subunit_degradation | 1831 H2O + 1831 ATP + PAS_chr2-2_0112_subunit -> 1831 H+ + 1831 Phosphate + 52 L-Glutamine + 85 L-Glutamate + 1831 ADP + 39 L-Methionine + 105 L-Serine + 96 L-Alanine + 82 L-Aspartate + 110 Glycine + 60 L-Asparagine + 57 L-Arginine + 11 L-Tryptophan + 72 L-Phenylalanine + 93 L-Lysine + 49 L-Tyrosine + 89 L-Threonine + 25 L-Cysteine + 107 L-Leucine + 26 L-Histidine + 101 L-Valine + 74 L-Proline + 77 L-Isoleucine | cytoplasm | - | - | -